One subsystem of metaCycRxns (SysBioChalmers/RAVEN), a genome-scale metabolic model of an organism or community that the file does not name: 3 reactions.

1. RXN-16637, EC 3.1.1.29
   Charged-CYS-tRNAs + H2O => L-Cysteine + CYS-tRNAs + H+

2. O-phospho-L-serine-tRNA ligase, EC 6.1.1.27
   phosphoserine + ATP + CYS-tRNAs => AMP + L-SEP-tRNACys + PPi

3. O-phospho-L-seryl-tRNA:Cys-tRNA synthase, EC 2.5.1.73
   H2S + L-SEP-tRNACys => Charged-CYS-tRNAs + Phosphate

Subsystem: L-cysteine biosynthesis II (tRNA-dependent)